A KEGG organism pathway
Organism: Dyella terrae (Prokaryotes > Bacteria > other Gammaproteobacteria > Dyella)
Projected from a reference pathway through KEGG orthologs, so not all of it need apply to this organism.

Reaction sequence 1:
Step 1: ADP => dADP. dADP + Thioredoxin disulfide + H2O <=> Thioredoxin + ADP (R02017, EC 1.17.4.1). Catalysed by ribonucleoside-diphosphate reductase alpha chain: DYST_02371, DYST_02596; ribonucleoside-diphosphate reductase beta chain: DYST_02598.
Step 2: dADP <=> dATP. ATP + dADP <=> ADP + dATP (R01137, EC 2.7.4.6). Catalysed by nucleoside-diphosphate kinase: DYST_00441.
Step 3: New starting compound: GDP => dGDP. dGDP + Thioredoxin disulfide + H2O <=> GDP + Thioredoxin (R02019, EC 1.17.4.1). Catalysed by ribonucleoside-diphosphate reductase alpha chain: DYST_02371, DYST_02596; ribonucleoside-diphosphate reductase beta chain: DYST_02598.
Step 4: dGDP <=> dGTP. ATP + dGDP <=> ADP + dGTP (R01857, EC 2.7.4.6). Catalysed by nucleoside-diphosphate kinase: DYST_00441.
Step 5: New starting compound: CDP => dCDP. dCDP + Thioredoxin disulfide + H2O <=> Thioredoxin + CDP (R02024, EC 1.17.4.1). Catalysed by ribonucleoside-diphosphate reductase alpha chain: DYST_02371, DYST_02596; ribonucleoside-diphosphate reductase beta chain: DYST_02598.
Step 6: dCDP <=> dCTP. ATP + dCDP <=> ADP + dCTP (R02326, EC 2.7.4.6). Catalysed by nucleoside-diphosphate kinase: DYST_00441.
Step 7: New starting compound: UDP <=> dUDP. dUDP + Thioredoxin disulfide + H2O <=> Thioredoxin + UDP (R02018, EC 1.17.4.1). Catalysed by ribonucleoside-diphosphate reductase alpha chain: DYST_02371, DYST_02596; ribonucleoside-diphosphate reductase beta chain: DYST_02598.
Step 8: dUDP <=> dUTP. ATP + dUDP <=> ADP + dUTP (R02331, EC 2.7.4.6). Catalysed by nucleoside-diphosphate kinase: DYST_00441.

Reaction sequence 2:
Step 1: UDP <=> dUDP. Reaction R02018 (DYST_02371, DYST_02596, DYST_02598), as in step 7 of reaction sequence 1.
Step 2: dUDP <=> dUTP. Reaction R02331 (DYST_00441), as in step 8 of reaction sequence 1.
Step 3: dUTP => dUMP. dUTP + H2O <=> dUMP + Diphosphate (R02100, EC 3.6.1.23). Catalysed by dUTP diphosphatase: DYST_02975.
Step 4: dUMP => dTMP. dUMP + 5,10-Methylenetetrahydrofolate <=> Dihydrofolate + dTMP (R02101, EC 2.1.1.45). Catalysed by thymidylate synthase: DYST_01998.
Step 5: dTMP => dTDP. ATP + dTMP <=> ADP + dTDP (R02094, EC 2.7.4.9). Catalysed by dTMP kinase: DYST_04902.
Step 6: dTDP <=> dTTP. ATP + dTDP <=> ADP + dTTP (R02093, EC 2.7.4.6). Catalysed by nucleoside-diphosphate kinase: DYST_00441.

Reaction sequence 3:
Step 1: IMP => Xanthosine 5'-phosphate. IMP + NAD+ + H2O <=> Xanthosine 5'-phosphate + NADH + H+ (R01130, EC 1.1.1.205). Catalysed by IMP dehydrogenase: DYST_00452.
Step 2: Xanthosine 5'-phosphate => GMP. ATP + Xanthosine 5'-phosphate + Ammonia <=> AMP + Diphosphate + GMP (R01230, EC 6.3.5.2). Catalysed by GMP synthase (glutamine-hydrolysing): DYST_00453, DYST_02956. Alternatively: ATP + Xanthosine 5'-phosphate + L-Glutamine + H2O <=> AMP + Diphosphate + GMP + L-Glutamate (R01231, EC 6.3.5.2). Catalysed by GMP synthase (glutamine-hydrolysing): DYST_00453, DYST_02956.
Step 3: GMP <=> GDP. ATP + GMP <=> ADP + GDP (R00332, EC 2.7.4.8). Catalysed by guanylate kinase: DYST_03770.
Step 4: GDP <=> GTP. ATP + GDP <=> ADP + GTP (R00330, EC 2.7.4.6). Catalysed by nucleoside-diphosphate kinase: DYST_00441.

Reaction sequence 4:
Step 1: UMP <=> UDP. ATP + UMP <=> ADP + UDP (R00158, EC 2.7.4.22). Catalysed by uridylate kinase: DYST_04487.
Step 2: UDP <=> UTP. ATP + UDP <=> ADP + UTP (R00156, EC 2.7.4.6). Catalysed by nucleoside-diphosphate kinase: DYST_00441.
Step 3: UTP => CTP. ATP + UTP + Ammonia <=> ADP + Orthophosphate + CTP (R00571, EC 6.3.4.2). Catalysed by CTP synthase: DYST_01034. Alternatively: ATP + UTP + L-Glutamine + H2O <=> ADP + Orthophosphate + CTP + L-Glutamate (R00573, EC 6.3.4.2). Catalysed by CTP synthase: DYST_01034.
Step 4: CTP <=> CDP. ATP + CDP <=> ADP + CTP (R00570, EC 2.7.4.6). Catalysed by nucleoside-diphosphate kinase: DYST_00441.

Reaction sequence 5:
Step 1: IMP => N6-(1,2-Dicarboxyethyl)-AMP. GTP + IMP + L-Aspartate <=> GDP + Orthophosphate + N6-(1,2-Dicarboxyethyl)-AMP (R01135, EC 6.3.4.4). Catalysed by adenylosuccinate synthase: DYST_01306.
Step 2: N6-(1,2-Dicarboxyethyl)-AMP => AMP. N6-(1,2-Dicarboxyethyl)-AMP <=> Fumarate + AMP (R01083, EC 4.3.2.2). Catalysed by adenylosuccinate lyase: DYST_00038.
Step 3: AMP <=> ADP. ATP + AMP <=> 2 ADP (R00127, EC 2.7.4.3). Catalysed by adenylate kinase: DYST_02414.
Step 4: ADP <=> ATP. ATP + NDP <=> ADP + Nucleoside triphosphate (R00331, EC 2.7.4.6). Catalysed by nucleoside-diphosphate kinase: DYST_00441.

Reaction sequence 6 (genes listed for only part of it):
Step 1: AMP => IMP. Reaction R00181. No gene is listed for this step.
Step 2: IMP => Inosine. IMP + H2O <=> Inosine + Orthophosphate (R01126, EC 3.1.3.5). Catalysed by 5'-nucleotidase: DYST_01467; 5'/3'-nucleotidase: DYST_01025.
Step 3: From the substrate of step 1: AMP => Adenosine. AMP + H2O <=> Adenosine + Orthophosphate (R00183, EC 3.1.3.5). Catalysed by 5'-nucleotidase: DYST_01467; 5'/3'-nucleotidase: DYST_01025.
Step 4: Adenosine => Inosine. Adenosine + H2O <=> Inosine + Ammonia (R01560, EC 3.5.4.4). Catalysed by purine-nucleoside/S-methyl-5'-thioadenosine phosphorylase / adenosine deaminase: DYST_03997.
Step 5: Inosine <=> Hypoxanthine. Inosine + Orthophosphate <=> Hypoxanthine + alpha-D-Ribose 1-phosphate (R01863, EC 2.4.2.1). Catalysed by purine-nucleoside/S-methyl-5'-thioadenosine phosphorylase / adenosine deaminase: DYST_03997.
Step 6: Hypoxanthine => Xanthine. Reaction R01768 or R01769. No gene is listed for this step.
Step 7: Xanthine => Urate. Reaction R02103 or R02107. No gene is listed for this step.

Reaction sequence 7 (genes listed for only part of it):
Step 1: GMP => Guanosine. GMP + H2O <=> Guanosine + Orthophosphate (R01227, EC 3.1.3.5). Catalysed by 5'-nucleotidase: DYST_01467; 5'/3'-nucleotidase: DYST_01025.
Step 2: Guanosine <=> Guanine. Guanosine + Orthophosphate <=> Guanine + alpha-D-Ribose 1-phosphate (R02147, EC 2.4.2.1). Catalysed by purine-nucleoside/S-methyl-5'-thioadenosine phosphorylase / adenosine deaminase: DYST_03997.
Step 3: Guanine => Xanthine. Reaction R01676. No gene is listed for this step.
Step 4: Xanthine => Urate. Reaction R02103 or R02107. No gene is listed for this step.

Further reactions:
- AMP => Adenine. AMP + H2O <=> Adenine + D-Ribose 5-phosphate (R00182, EC 3.2.2.4). Catalysed by AMP nucleosidase: DYST_02283; pyrimidine/purine-5'-nucleotide nucleosidase: DYST_01943.
- Adenine <=> AMP. AMP + Diphosphate <=> Adenine + 5-Phospho-alpha-D-ribose 1-diphosphate (R00190, EC 2.4.2.7). Catalysed by adenine phosphoribosyltransferase: DYST_04045.
- Hypoxanthine => IMP. IMP + Diphosphate <=> Hypoxanthine + 5-Phospho-alpha-D-ribose 1-diphosphate (R01132, EC 2.4.2.8). Catalysed by hypoxanthine phosphoribosyltransferase: DYST_00858.
- dGMP => Deoxyguanosine. dGMP + H2O <=> Deoxyguanosine + Orthophosphate (R01968, EC 3.1.3.5). Catalysed by 5'-nucleotidase: DYST_01467; 5'/3'-nucleotidase: DYST_01025.
- Guanine => GMP. GMP + Diphosphate <=> Guanine + 5-Phospho-alpha-D-ribose 1-diphosphate (R01229, EC 2.4.2.8). Catalysed by hypoxanthine phosphoribosyltransferase: DYST_00858.
- dGMP <=> dGDP. ATP + dGMP <=> ADP + dGDP (R02090, EC 2.7.4.8). Catalysed by guanylate kinase: DYST_03770.
- CMP => Cytosine. CMP + H2O <=> Cytosine + D-Ribose 5-phosphate (R00510, EC 3.2.2.10). Catalysed by pyrimidine/purine-5'-nucleotide nucleosidase: DYST_01943.
- Uracil => UMP. UMP + Diphosphate <=> Uracil + 5-Phospho-alpha-D-ribose 1-diphosphate (R00966, EC 2.4.2.9). Catalysed by uracil phosphoribosyltransferase: DYST_01917.
- UMP => Uridine. UMP + H2O <=> Uridine + Orthophosphate (R00963, EC 3.1.3.5). Catalysed by 5'-nucleotidase: DYST_01467; 5'/3'-nucleotidase: DYST_01025.
- UMP => Uracil. UMP + H2O <=> Uracil + D-Ribose 5-phosphate (R12955, EC 3.2.2.10). Catalysed by pyrimidine/purine-5'-nucleotide nucleosidase: DYST_01943.
- CMP => Cytidine. CMP + H2O <=> Cytidine + Orthophosphate (R00511, EC 3.1.3.5). Catalysed by 5'-nucleotidase: DYST_01467; 5'/3'-nucleotidase: DYST_01025.
- CMP <=> CDP. ATP + CMP <=> ADP + CDP (R00512, EC 2.7.4.25). Catalysed by CMP/dCMP kinase: DYST_00114.
- Cytidine => Uridine. Cytidine + H2O <=> Uridine + Ammonia (R01878, EC 3.5.4.5). Catalysed by cytidine deaminase: DYST_04356.
- dUMP => dUDP. ATP + dUMP <=> ADP + dUDP (R02098, EC 2.7.4.9). Catalysed by dTMP kinase: DYST_04902.
- dUMP => Deoxyuridine. dUMP + H2O <=> Deoxyuridine + Orthophosphate (R02102, EC 3.1.3.5). Catalysed by 5'-nucleotidase: DYST_01467; 5'/3'-nucleotidase: DYST_01025.
- Deoxyuridine => dUMP. ATP + Deoxyuridine <=> ADP + dUMP (R02099, EC 2.7.1.21). Catalysed by thymidine kinase: DYST_02812.
- dCMP => Deoxycytidine. dCMP + H2O <=> Deoxycytidine + Orthophosphate (R01664, EC 3.1.3.5). Catalysed by 5'-nucleotidase: DYST_01467; 5'/3'-nucleotidase: DYST_01025.
- dCMP <=> dCDP. ATP + dCMP <=> ADP + dCDP (R01665, EC 2.7.4.25). Catalysed by CMP/dCMP kinase: DYST_00114.
- Deoxycytidine => Deoxyuridine. Deoxycytidine + H2O <=> Deoxyuridine + Ammonia (R02485, EC 3.5.4.5). Catalysed by cytidine deaminase: DYST_04356.
- dCTP => dUTP. dCTP + H2O <=> dUTP + Ammonia (R02325, EC 3.5.4.13). Catalysed by dCTP deaminase: DYST_01231.
- dTMP => Thymidine. dTMP + H2O <=> Thymidine + Orthophosphate (R01569, EC 3.1.3.5). Catalysed by 5'-nucleotidase: DYST_01467; 5'/3'-nucleotidase: DYST_01025.
- Thymidine => dTMP. ATP + Thymidine <=> ADP + dTMP (R01567, EC 2.7.1.21). Catalysed by thymidine kinase: DYST_02812.
- dTMP => Thymine. dTMP + H2O <=> Thymine + 2-Deoxy-D-ribose 1-phosphate (R12956, EC 3.2.2.10). Catalysed by pyrimidine/purine-5'-nucleotide nucleosidase: DYST_01943.
- dTTP => dTMP. dTTP + H2O <=> dTMP + Diphosphate (R11323, EC 3.6.1.9, 3.6.1.-). Catalysed by nucleoside triphosphate diphosphatase: DYST_02021; nucleoside triphosphate pyrophosphatase: DYST_01753.
- Adenosine <=> AMP. ATP + Adenosine <=> ADP + AMP (R00185, EC 2.7.1.20). Catalysed by adenosine kinase: DYST_02392.
- Adenosine <=> Adenine. Adenosine + Orthophosphate <=> Adenine + alpha-D-Ribose 1-phosphate (R01561, EC 2.4.2.1). Catalysed by purine-nucleoside/S-methyl-5'-thioadenosine phosphorylase / adenosine deaminase: DYST_03997.
- Xanthine => Xanthosine 5'-phosphate. Xanthosine 5'-phosphate + Diphosphate <=> Xanthine + 5-Phospho-alpha-D-ribose 1-diphosphate (R02142, EC 2.4.2.8). Catalysed by hypoxanthine phosphoribosyltransferase: DYST_00858.
- Xanthosine 5'-phosphate => Xanthosine. Xanthosine 5'-phosphate + H2O <=> Xanthosine + Orthophosphate (R02719, EC 3.1.3.5). Catalysed by 5'-nucleotidase: DYST_01467; 5'/3'-nucleotidase: DYST_01025.
- ATP => AMP. ATP + H2O <=> AMP + Diphosphate (R00087, EC 3.6.1.9). Catalysed by nucleoside triphosphate diphosphatase: DYST_02021.
- GTP => GMP. GTP + H2O <=> GMP + Diphosphate (R00426, EC 3.6.1.9). Catalysed by nucleoside triphosphate diphosphatase: DYST_02021.
- UTP => UMP. UTP + H2O <=> UMP + Diphosphate (R00662, EC 3.6.1.9, 3.6.1.-). Catalysed by nucleoside triphosphate diphosphatase: DYST_02021; nucleoside triphosphate pyrophosphatase: DYST_01753; UTP pyrophosphatase: DYST_02273.
- CTP => CMP. CTP + H2O <=> CMP + Diphosphate (R00515, EC 3.6.1.9, 3.6.1.-). Catalysed by nucleoside triphosphate diphosphatase: DYST_02021; nucleoside triphosphate pyrophosphatase: DYST_01753.
- XTP => Xanthosine 5'-phosphate. XTP + H2O <=> Xanthosine 5'-phosphate + Diphosphate (R02720, EC 3.6.1.66). Catalysed by XTP/dITP diphosphohydrolase: DYST_03767.
- dIDP <=> dITP. ATP + dIDP <=> ADP + dITP (R03530, EC 2.7.4.6). Catalysed by nucleoside-diphosphate kinase: DYST_00441.
- dITP => 2'-Deoxyinosine 5'-phosphate. dITP + H2O <=> 2'-Deoxyinosine 5'-phosphate + Diphosphate (R03531, EC 3.6.1.66). Catalysed by XTP/dITP diphosphohydrolase: DYST_03767.
- 2'-Deoxyinosine 5'-phosphate => Deoxyinosine. 2'-Deoxyinosine 5'-phosphate + H2O <=> Deoxyinosine + Orthophosphate (R12958, EC 3.1.3.5). Catalysed by 5'-nucleotidase: DYST_01467; 5'/3'-nucleotidase: DYST_01025.
- IDP <=> ITP. ATP + IDP <=> ADP + ITP (R00722, EC 2.7.4.6). Catalysed by nucleoside-diphosphate kinase: DYST_00441.
- dAMP <=> dADP. ATP + dAMP <=> ADP + dADP (R01547, EC 2.7.4.3). Catalysed by adenylate kinase: DYST_02414.
- dAMP => Deoxyadenosine. dAMP + H2O <=> Deoxyadenosine + Orthophosphate (R02088, EC 3.1.3.5). Catalysed by 5'-nucleotidase: DYST_01467; 5'/3'-nucleotidase: DYST_01025.

Name of this pathway: Nucleotide metabolism - Dyella terrae
KEGG pathway dta01232
Class: Pathway map

Modules complete in this genome:
- Adenine ribonucleotide biosynthesis, IMP => ADP,ATP (M00049)
- Guanine ribonucleotide biosynthesis, IMP => GDP,GTP (M00050)
- Pyrimidine ribonucleotide biosynthesis, UMP => UDP/UTP,CDP/CTP (M00052)
- Deoxyribonucleotide biosynthesis, ADP/GDP/CDP/UDP => dATP/dGTP/dCTP/dUTP (M00053)
- Pyrimidine deoxyribonucleotide biosynthesis, UDP => dTTP (M00938)
